One subsystem of Path2Models BMID000000142605, a genome-scale metabolic model of Helicobacter pylori Shi417: 22 reactions and 14 genes.
The model assigns no subsystems; reactions are grouped by the KEGG pathway of their KEGG reaction, so a group may be only a fragment of its pathway. Arrows are two-way because the pipeline did not curate directions.

reaction | equation | compartment | EC | gene rule | PMID
N6-(1,2-dicarboxyethyl)AMP AMP-lyase (fumarate-forming) | AMP + fumarate(2-) <=> N(6)-(1,2-dicarboxylatoethyl)-AMP(4-) | intracellular | 4.3.2.2 | HPSH417_05255 | -
IMP:L-aspartate ligase (GDP-forming) | H(+) + IMP(2-) + L-aspartate(1-) + GTP <=> 2 H(+) + GDP(2-) + N(6)-(1,2-dicarboxylatoethyl)-AMP(4-) + phosphate | intracellular | 6.3.4.4 | HPSH417_01285 | -
hydrogen-carbonate:L-glutamine amido-ligase (ADP-forming, carbamate-phosphorylating) | H2O + 2 ATP + L-glutamine zwitterion + bicarbonate <=> 2 H(+) + carbamoyl phosphate(2-) + 2 ADP + L-glutamate + phosphate | intracellular | 6.3.5.5 | HPSH417_04460 or HPSH417_06070 | -
carbamoyl-phosphate:L-aspartate carbamoyltransferase | H(+) + N-carbamoyl-L-aspartate(2-) + phosphate <=> carbamoyl phosphate(2-) + L-aspartate(1-) | intracellular | 2.1.3.2 | HPSH417_01820 | -
L-Asparagine amidohydrolase | NH4(+) + L-aspartate(1-) <=> L-asparagine zwitterion + H2O | intracellular | 3.5.1.1, 3.5.1.38, 3.5.5.4 | HPSH417_03470 | -
L-aspartate:ammonia ligase (AMP-forming) | H(+) + diphosphate(3-) + AMP + L-asparagine zwitterion <=> NH4(+) + ATP + L-aspartate(1-) | intracellular | 6.3.1.1, 6.3.5.4 | HPSH417_03470 | -
L-Aspartate:2-oxoglutarate aminotransferase | oxaloacetate + L-glutamate <=> 2-oxoglutarate + L-aspartate(1-) | intracellular | 2.6.1.1 | HPSH417_03240 | -
L-Glutamate:NADP+ oxidoreductase (deaminating) | H2O + NADP(+) + L-glutamate <=> H(+) + NH4(+) + 2-oxoglutarate + NADPH | intracellular | 1.4.1.13, 1.4.1.2, 1.4.1.3, 1.4.1.4 | HPSH417_05065 or HPSH417_03240 | -
L-glutamate:NAD+ oxidoreductase (deaminating) | H2O + NAD(+) + L-glutamate <=> H(+) + NADH(2-) + NH4(+) + 2-oxoglutarate | intracellular | 1.4.1.2, 1.4.1.3, 1.4.1.4 | HPSH417_05065 or HPSH417_03240 | -
L-glutamate:NAD+ oxidoreductase (transaminating) | H(+) + NADH(2-) + 2-oxoglutarate + L-glutamine zwitterion <=> NAD(+) + 2 L-glutamate | intracellular | 1.4.1.14 | HPSH417_03240 or HPSH417_05065 | -
L-Glutamate:ammonia ligase (ADP-forming) | H(+) + L-glutamine zwitterion + ADP + phosphate <=> NH4(+) + ATP + L-glutamate | intracellular | 6.3.1.2 | HPSH417_02435 | -
(S)-1-pyrroline-5-carboxylate:NAD+ oxidoreductase | 2 H2O + (S)-1-pyrroline-5-carboxylate + NAD(+) <=> H(+) + NADH(2-) + L-glutamate | intracellular | 1.5.1.-, 1.5.1.12 | HPSH417_00245 | -
(S)-1-pyrroline-5-carboxylate:NADP+ oxidoreductase | 2 H2O + (S)-1-pyrroline-5-carboxylate + NADP(+) <=> H(+) + NADPH + L-glutamate | intracellular | 1.5.1.12 | HPSH417_00245 | -
L-glutamine:D-fructose-6-phosphate isomerase (deaminating) | L-glutamine zwitterion + beta-D-fructofuranose 6-phosphate(2-) <=> 2-ammonio-2-deoxy-D-glucopyranose 6-phosphate(1-) + L-glutamate | intracellular | 2.6.1.16 | HPSH417_07455 or HPSH417_06185 | -
L-Glutamine amidohydrolase | H2O + L-glutamine zwitterion <=> NH4(+) + L-glutamate | intracellular | 1.4.1.13, 1.4.7.1, 3.5.1.2, 3.5.1.38, 4.3.3.6, 6.3.5.4, 6.3.5.5 | HPSH417_02435 | -
L-aspartate:L-glutamine amido-ligase (AMP-forming) | H2O + ATP + L-glutamine zwitterion + L-aspartate(1-) <=> H(+) + diphosphate(3-) + AMP + L-asparagine zwitterion + L-glutamate | intracellular | 6.3.5.4 | HPSH417_03470 | -
L-Glutamate:NADP+ oxidoreductase (transaminating) | H(+) + 2-oxoglutarate + L-glutamine zwitterion + NADPH <=> NADP(+) + 2 L-glutamate | intracellular | 1.4.1.13 | HPSH417_03240 or HPSH417_05065 | -
L-Alanine:2-oxoglutarate aminotransferase | pyruvate + L-glutamate <=> 2-oxoglutarate + L-alanine zwitterion | intracellular | 2.6.1.2 | HPSH417_07685 or HPSH417_03240 | -
L-Alanine:NAD+ oxidoreductase (deaminating) | H2O + L-alanine zwitterion + NAD(+) <=> H(+) + NADH(2-) + NH4(+) + pyruvate | intracellular | 1.4.1.1 | HPSH417_07685 | -
L-Aspartate ammonia-lyase | NH4(+) + fumarate(2-) <=> L-aspartate(1-) | intracellular | 3.5.1.38, 4.3.1.1 | HPSH417_03140 | -
L-alanine:oxaloacetate aminotransferase | pyruvate + L-aspartate(1-) <=> L-alanine zwitterion + oxaloacetate | intracellular | 2.6.1.12 | HPSH417_07685 | -
L-Alanine:glyoxylate aminotransferase | pyruvate + glycine <=> L-alanine zwitterion + glyoxylate | intracellular | 2.6.1.44 | HPSH417_07685 | -

Genes: HPSH417_05255, HPSH417_01285, HPSH417_04460, HPSH417_06070, HPSH417_01820, HPSH417_03470, HPSH417_03240, HPSH417_03140, HPSH417_07685, HPSH417_05065, HPSH417_02435, HPSH417_00245, HPSH417_07455, HPSH417_06185

Subsystem: Alanine, aspartate and glutamate metabolism